Pathway: Amino sugar and nucleotide sugar metabolism - Treponema pallidum subsp. pallidum Mexico A
KEGG pathway tpo00520
Organism: Treponema pallidum subsp. pallidum Mexico A (Prokaryotes > Bacteria > Spirochaetota > Treponema)
Genes are placed on KEGG's reference pathway by orthology. The organism may not use every step.
Class: Metabolism > Glycan biosynthesis and metabolism

[UDP-MurNAc biosynthesis, Fru-6P => UDP-MurNAc (module M00995, partly present)]
1) D-Fructose 6-phosphate => D-Glucosamine 6-phosphate. L-Glutamine + D-Fructose 6-phosphate <=> L-Glutamate + D-Glucosamine 6-phosphate (R00768, EC 2.6.1.16). Catalysed by glutamine---fructose-6-phosphate transaminase (isomerizing): glmS (TPAMA_0861).
2) D-Glucosamine 6-phosphate <=> alpha-D-Glucosamine 1-phosphate. Reaction R02060. No gene is listed for this step.
3) alpha-D-Glucosamine 1-phosphate => N-Acetyl-alpha-D-glucosamine 1-phosphate. Reaction R05332. No gene is listed for this step.
4) N-Acetyl-alpha-D-glucosamine 1-phosphate => UDP-N-acetyl-alpha-D-glucosamine. Reaction R00416. No gene is listed for this step.
5) UDP-N-acetyl-alpha-D-glucosamine => UDP-N-acetyl-3-(1-carboxyvinyl)-D-glucosamine. Phosphoenolpyruvate + UDP-N-acetyl-alpha-D-glucosamine <=> UDP-N-acetyl-3-(1-carboxyvinyl)-D-glucosamine + Orthophosphate (R00660, EC 2.5.1.7). Catalysed by UDP-N-acetylglucosamine 1-carboxyvinyltransferase: murA (TPAMA_0029).
6) UDP-N-acetyl-3-(1-carboxyvinyl)-D-glucosamine => UDP-N-acetylmuramate. UDP-N-acetylmuramate + NAD+ <=> UDP-N-acetyl-3-(1-carboxyvinyl)-D-glucosamine + NADH + H+ (R03191, EC 1.3.1.98). Catalysed by UDP-N-acetylmuramate dehydrogenase: murB (TPAMA_0090). Alternatively: UDP-N-acetylmuramate + NADP+ <=> UDP-N-acetyl-3-(1-carboxyvinyl)-D-glucosamine + NADPH + H+ (R03192, EC 1.3.1.98). Catalysed by UDP-N-acetylmuramate dehydrogenase: murB.

[UDP-Glc biosynthesis, Glc => UDP-Glc (module M00549, partly present)]
1) alpha-D-Glucose => alpha-D-Glucose 6-phosphate. ATP + alpha-D-Glucose <=> ADP + alpha-D-Glucose 6-phosphate (R01786, EC 2.7.1.1). Catalysed by hexokinase: TPAMA_0505.
2) alpha-D-Glucose 6-phosphate <=> D-Glucose 1-phosphate. D-Glucose 1-phosphate <=> alpha-D-Glucose 6-phosphate (R00959, EC 5.4.2.2). Catalysed by phosphoglucomutase: TPAMA_0642.
3) D-Glucose 1-phosphate <=> UDP-glucose. Reaction R00289. No gene is listed for this step.

[Further reactions]
D-Mannose => D-Mannose 6-phosphate. ATP + D-Mannose <=> ADP + D-Mannose 6-phosphate (R01326, EC 2.7.1.1). Catalysed by hexokinase: TPAMA_0505.
alpha-D-Galactose => alpha-D-Galactose 1-phosphate. ATP + alpha-D-Galactose <=> ADP + alpha-D-Galactose 1-phosphate (R01092, EC 2.7.1.6). Catalysed by galactokinase: galK (TPAMA_0418).
D-Glucosamine => D-Glucosamine 6-phosphate. ATP + D-Glucosamine <=> ADP + D-Glucosamine 6-phosphate (R01961, EC 2.7.1.1). Catalysed by hexokinase: TPAMA_0505.
alpha-D-Glucose 6-phosphate <=> beta-D-Fructose 6-phosphate (R02740, EC 5.3.1.9). Catalysed by glucose-6-phosphate isomerase: pgi (TPAMA_0475).
alpha-D-Glucose 6-phosphate <=> D-Fructose 6-phosphate (R13199, EC 5.3.1.9). Catalysed by glucose-6-phosphate isomerase: pgi.
D-Fructose => D-Fructose 6-phosphate. ATP + D-Fructose <=> ADP + D-Fructose 6-phosphate (R00760, EC 2.7.1.1). Catalysed by hexokinase: TPAMA_0505.
